metacyc:pentose phosphate pathway (oxidative branch) I in Escherichia coli K-12
Subsystem of Escherichia coli str. K-12 substr. MG1655 merged with RP_model_1_1 (brsynth/rptools), a genome-scale metabolic model of Escherichia coli K-12. It holds 3 reactions and 3 genes.
The model file names no subsystems; reactions are grouped by the subsystem or pathway that their identifiers have in BiGG, VMH, KEGG or MetaCyc, so a group may be only a fragment of its pathway.

1. R2579B3B7, EC 1.1.1.363, 1.1.1.49
   D-glucopyranose 6-phosphate + NADP(+) <=> H(+) + 6-phospho-D-glucono-1,5-lactone + NADPH  (cytoplasm)
   Genes: G6PD_ECOLI

2. R3BABACC5, EC 3.1.1.31
   H2O + 6-phospho-D-glucono-1,5-lactone => H(+) + 6-phospho-D-gluconate  (cytoplasm)
   Genes: 6PGL_ECOLI

3. RE3198A0B, EC 1.1.1.351, 1.1.1.44
   6-phospho-D-gluconate + NADP(+) => CO2 + D-ribulose 5-phosphate + NADPH  (cytoplasm)
   Genes: 6PGD_ECOLI